A KEGG organism pathway
Organism: Paralysiella testudinis (Prokaryotes > Bacteria > Betaproteobacteria > Paralysiella)
Derived from the reference map by orthology, which does not show that the pathway is active here.

[Reaction sequence 1]
Step 1: D-Fructose 6-phosphate => D-Glucosamine 6-phosphate. L-Glutamine + D-Fructose 6-phosphate <=> L-Glutamate + D-Glucosamine 6-phosphate (R00768, EC 2.6.1.16). Catalysed by glutamine---fructose-6-phosphate transaminase (isomerizing): glmS (JQU52_05110).
Step 2: D-Glucosamine 6-phosphate => alpha-D-Glucosamine 1-phosphate. alpha-D-Glucosamine 1-phosphate <=> D-Glucosamine 6-phosphate (R02060, EC 5.4.2.10). Catalysed by phosphoglucosamine mutase: glmM (JQU52_07110).
Step 3: alpha-D-Glucosamine 1-phosphate => N-Acetyl-alpha-D-glucosamine 1-phosphate. Acetyl-CoA + alpha-D-Glucosamine 1-phosphate <=> CoA + N-Acetyl-alpha-D-glucosamine 1-phosphate (R05332, EC 2.3.1.157). Catalysed by bifunctional UDP-N-acetylglucosamine pyrophosphorylase / glucosamine-1-phosphate N-acetyltransferase: glmU (JQU52_05125).
Step 4: N-Acetyl-alpha-D-glucosamine 1-phosphate => UDP-N-acetyl-alpha-D-glucosamine. UTP + N-Acetyl-alpha-D-glucosamine 1-phosphate <=> Diphosphate + UDP-N-acetyl-alpha-D-glucosamine (R00416, EC 2.7.7.23). Catalysed by bifunctional UDP-N-acetylglucosamine pyrophosphorylase / glucosamine-1-phosphate N-acetyltransferase: glmU.
Step 5: UDP-N-acetyl-alpha-D-glucosamine => UDP-N-acetyl-3-(1-carboxyvinyl)-D-glucosamine. Phosphoenolpyruvate + UDP-N-acetyl-alpha-D-glucosamine <=> UDP-N-acetyl-3-(1-carboxyvinyl)-D-glucosamine + Orthophosphate (R00660, EC 2.5.1.7). Catalysed by UDP-N-acetylglucosamine 1-carboxyvinyltransferase: murA (JQU52_00405).
Step 6: UDP-N-acetyl-3-(1-carboxyvinyl)-D-glucosamine => UDP-N-acetylmuramate. UDP-N-acetylmuramate + NAD+ <=> UDP-N-acetyl-3-(1-carboxyvinyl)-D-glucosamine + NADH + H+ (R03191, EC 1.3.1.98). Catalysed by UDP-N-acetylmuramate dehydrogenase: murB (JQU52_14510). Alternatively: UDP-N-acetylmuramate + NADP+ <=> UDP-N-acetyl-3-(1-carboxyvinyl)-D-glucosamine + NADPH + H+ (R03192, EC 1.3.1.98). Catalysed by UDP-N-acetylmuramate dehydrogenase: murB.

[Reaction sequence 2]
Step 1: D-Ribulose 5-phosphate => D-Arabinose 5-phosphate. D-Arabinose 5-phosphate <=> D-Ribulose 5-phosphate (R01530, EC 5.3.1.13). Catalysed by arabinose-5-phosphate isomerase: JQU52_00570.
Step 2: D-Arabinose 5-phosphate => 3-Deoxy-D-manno-octulosonate 8-phosphate. 3-Deoxy-D-manno-octulosonate 8-phosphate + Orthophosphate <=> Phosphoenolpyruvate + D-Arabinose 5-phosphate + H2O (R03254, EC 2.5.1.55). Catalysed by 2-dehydro-3-deoxyphosphooctonate aldolase (KDO 8-P synthase): kdsA (JQU52_08155).
Step 3: 3-Deoxy-D-manno-octulosonate 8-phosphate => 3-Deoxy-D-manno-octulosonate. 3-Deoxy-D-manno-octulosonate 8-phosphate + H2O <=> 3-Deoxy-D-manno-octulosonate + Orthophosphate (R03350, EC 3.1.3.45). Catalysed by 3-deoxy-D-manno-octulosonate 8-phosphate phosphatase (KDO 8-P phosphatase): kdsB (JQU52_08160).
Step 4: 3-Deoxy-D-manno-octulosonate => CMP-3-deoxy-D-manno-octulosonate. CTP + 3-Deoxy-D-manno-octulosonate <=> Diphosphate + CMP-3-deoxy-D-manno-octulosonate (R03351, EC 2.7.7.38). Catalysed by 3-deoxy-manno-octulosonate cytidylyltransferase (CMP-KDO synthetase): kdsB.

[Reaction sequence 3]
Step 1: D-Glucose 1-phosphate => dTDP-glucose. dTTP + D-Glucose 1-phosphate <=> Diphosphate + dTDP-glucose (R02328, EC 2.7.7.24). Catalysed by glucose-1-phosphate thymidylyltransferase: rfbA (JQU52_00520).
Step 2: dTDP-glucose => dTDP-4-oxo-6-deoxy-D-glucose. dTDP-glucose <=> dTDP-4-oxo-6-deoxy-D-glucose + H2O (R06513, EC 4.2.1.46). Catalysed by dTDP-glucose 4,6-dehydratase: rfbB (JQU52_00515).
Step 3: dTDP-4-oxo-6-deoxy-D-glucose <=> dTDP-4-dehydro-beta-L-rhamnose (R06514, EC 5.1.3.13). Catalysed by dTDP-4-dehydrorhamnose 3,5-epimerase: rfbC (JQU52_00525).
Step 4: dTDP-4-dehydro-beta-L-rhamnose => dTDP-L-rhamnose. dTDP-L-rhamnose + NADP+ <=> dTDP-4-dehydro-beta-L-rhamnose + NADPH + H+ (R02777, EC 1.1.1.133). Catalysed by dTDP-4-dehydrorhamnose reductase: rfbD (JQU52_10460).

[Reaction sequence 4]
Step 1: 1,6-Anhydro-N-acetyl-beta-muramate => N-Acetylmuramic acid 6-phosphate. ATP + 1,6-Anhydro-N-acetyl-beta-muramate + H2O <=> ADP + N-Acetylmuramic acid 6-phosphate (R12755, EC 2.7.1.170). Catalysed by anhydro-N-acetylmuramic acid kinase: JQU52_00490.
Step 2: N-Acetylmuramic acid 6-phosphate => N-Acetylmuramate. N-Acetylmuramic acid 6-phosphate + H2O <=> N-Acetylmuramate + Orthophosphate (R11785, EC 3.1.3.105). Catalysed by N-acetyl-D-muramate 6-phosphate phosphatase: JQU52_07975.
Step 3: N-Acetylmuramate => N-Acetylmuramic acid alpha-1-phosphate. N-Acetylmuramate + ATP <=> N-Acetylmuramic acid alpha-1-phosphate + ADP (R11024, EC 2.7.1.221). Catalysed by N-acetylmuramate 1-kinase: JQU52_05220.
Step 4: N-Acetylmuramic acid alpha-1-phosphate => UDP-N-acetylmuramate. N-Acetylmuramic acid alpha-1-phosphate + UTP <=> UDP-N-acetylmuramate + Diphosphate (R11025, EC 2.7.7.99). Catalysed by N-acetyl-alpha-D-muramate 1-phosphate uridylyltransferase: JQU52_03905.

[Reaction sequence 5]
Step 1: alpha-D-Glucose => alpha-D-Glucose 6-phosphate. ATP + alpha-D-Glucose <=> ADP + alpha-D-Glucose 6-phosphate (R01786, EC 2.7.1.2). Catalysed by glucokinase: JQU52_06170.
Step 2: alpha-D-Glucose 6-phosphate => D-Glucose 1-phosphate. D-Glucose 1-phosphate <=> alpha-D-Glucose 6-phosphate (R00959, EC 5.4.2.2). Catalysed by phosphoglucomutase: JQU52_06810.
Step 3: D-Glucose 1-phosphate => UDP-glucose. UTP + D-Glucose 1-phosphate <=> Diphosphate + UDP-glucose (R00289, EC 2.7.7.9). Catalysed by UTP--glucose-1-phosphate uridylyltransferase: galU (JQU52_05870).

[Reaction sequence 6]
Step 1: alpha-D-Galactose => alpha-D-Galactose 1-phosphate. ATP + alpha-D-Galactose <=> ADP + alpha-D-Galactose 1-phosphate (R01092, EC 2.7.1.6). Catalysed by galactokinase: galK (JQU52_11865).
Step 2: alpha-D-Galactose 1-phosphate => UDP-alpha-D-galactose. UDP-glucose + alpha-D-Galactose 1-phosphate <=> D-Glucose 1-phosphate + UDP-alpha-D-galactose (R00955, EC 2.7.7.12). Catalysed by UDPglucose--hexose-1-phosphate uridylyltransferase: JQU52_11860.

[Reaction sequence 7]
Step 1: UDP-glucose <=> UDP-alpha-D-galactose (R00291, EC 5.1.3.2). Catalysed by UDP-glucose 4-epimerase: galE (JQU52_10465).
Step 2: UDP-alpha-D-galactose <=> UDP-alpha-D-galactofuranose (R00505, EC 5.4.99.9). Catalysed by UDP-galactopyranose mutase: glf (JQU52_01410).

[Reaction sequence 8 (genes listed for only part of it)]
Step 1: UDP-N-acetyl-alpha-D-glucosamine => UDP-N-acetyl-2-amino-2-deoxy-D-glucuronate. UDP-N-acetyl-alpha-D-glucosamine + 2 NAD+ + H2O <=> UDP-N-acetyl-2-amino-2-deoxy-D-glucuronate + 2 NADH + 2 H+ (R00421, EC 1.1.1.136). Catalysed by UDP-N-acetyl-D-glucosamine dehydrogenase: JQU52_03220.
Step 2: UDP-N-acetyl-2-amino-2-deoxy-D-glucuronate => UDP-2-acetamido-2-deoxy-alpha-D-ribo-hex-3-uluronate. UDP-N-acetyl-2-amino-2-deoxy-D-glucuronate + NAD+ <=> UDP-2-acetamido-2-deoxy-alpha-D-ribo-hex-3-uluronate + NADH + H+ (R10140, EC 1.1.1.335). Catalysed by UDP-N-acetyl-2-amino-2-deoxyglucuronate dehydrogenase: JQU52_03225.
Step 3: UDP-2-acetamido-2-deoxy-alpha-D-ribo-hex-3-uluronate => UDP-2-acetamido-3-amino-2,3-dideoxy-alpha-D-glucuronate. UDP-2-acetamido-2-deoxy-alpha-D-ribo-hex-3-uluronate + L-Glutamate <=> UDP-2-acetamido-3-amino-2,3-dideoxy-alpha-D-glucuronate + 2-Oxoglutarate (R10141, EC 2.6.1.98). Catalysed by UDP-2-acetamido-2-deoxy-ribo-hexuluronate aminotransferase: JQU52_03235.
Step 4: UDP-2-acetamido-3-amino-2,3-dideoxy-alpha-D-glucuronate => UDP-2,3-diacetamido-2,3-dideoxy-alpha-D-glucuronate. Acetyl-CoA + UDP-2-acetamido-3-amino-2,3-dideoxy-alpha-D-glucuronate <=> CoA + UDP-2,3-diacetamido-2,3-dideoxy-alpha-D-glucuronate (R10100, EC 2.3.1.201). Catalysed by UDP-2-acetamido-3-amino-2,3-dideoxy-glucuronate N-acetyltransferase: JQU52_03230.
Step 5: UDP-2,3-diacetamido-2,3-dideoxy-alpha-D-glucuronate => UDP-2,3-diacetamido-2,3-dideoxy-alpha-D-mannuronate. Reaction R09600. No gene is listed for this step.

[Reaction sequence 9 (genes listed for only part of it)]
Step 1: Sedoheptulose 7-phosphate <=> D-glycero-alpha-D-manno-Heptose 7-phosphate (R09769, EC 5.3.1.28). Catalysed by D-sedoheptulose 7-phosphate isomerase: JQU52_07360.
Step 2: D-glycero-alpha-D-manno-Heptose 7-phosphate => D-glycero-alpha-D-manno-Heptose 1,7-bisphosphate. Reaction R09770. No gene is listed for this step.
Step 3: D-glycero-alpha-D-manno-Heptose 1,7-bisphosphate => D-glycero-alpha-D-manno-Heptose 1-phosphate. D-glycero-alpha-D-manno-Heptose 1,7-bisphosphate + H2O <=> D-glycero-alpha-D-manno-Heptose 1-phosphate + Orthophosphate (R09771, EC 3.1.3.83). Catalysed by D-glycero-D-manno-heptose 1,7-bisphosphate phosphatase: gmhB (JQU52_12225).
Step 4: D-glycero-alpha-D-manno-Heptose 1-phosphate => GDP-D-glycero-alpha-D-manno-heptose. Reaction R09772. No gene is listed for this step.

[Further reactions]
UDP-N-acetyl-alpha-D-glucosamine => UDP-2-acetamido-4-dehydro-2,6-dideoxyglucose. UDP-N-acetyl-alpha-D-glucosamine <=> UDP-2-acetamido-4-dehydro-2,6-dideoxyglucose + H2O (R10266, EC 4.2.1.135). Catalysed by UDP-N-acetylglucosamine 4,6-dehydratase: JQU52_03290.
Sedoheptulose 7-phosphate <=> D-glycero-beta-D-manno-Heptose 7-phosphate (R05645, EC 5.3.1.28). Catalysed by D-sedoheptulose 7-phosphate isomerase: JQU52_07360.
D-glycero-beta-D-manno-Heptose 1,7-bisphosphate => D-glycero-beta-D-manno-Heptose 1-phosphate. D-glycero-beta-D-manno-Heptose 1,7-bisphosphate + H2O <=> D-glycero-beta-D-manno-Heptose 1-phosphate + Orthophosphate (R05647, EC 3.1.3.82). Catalysed by D-glycero-D-manno-heptose 1,7-bisphosphate phosphatase: gmhB.
CDP-4-dehydro-6-deoxy-D-glucose => CDP-4-dehydro-3,6-dideoxy-D-glucose. CDP-4-dehydro-3,6-dideoxy-D-glucose + NAD+ + H2O <=> CDP-4-dehydro-6-deoxy-D-glucose + NADH + H+ (R03391, EC 1.17.1.1). Catalysed by CDP-4-dehydro-6-deoxyglucose reductase, E3: JQU52_09385.
CDP-4-dehydro-6-deoxy-D-glucose => CDP-4-dehydro-3,6-dideoxy-D-glucose. CDP-4-dehydro-3,6-dideoxy-D-glucose + NADP+ + H2O <=> CDP-4-dehydro-6-deoxy-D-glucose + NADPH + H+ (R03392, EC 1.17.1.1). Catalysed by CDP-4-dehydro-6-deoxyglucose reductase, E3: JQU52_09385.
UDP-glucose => UDP-glucuronate. UDP-glucose + H2O + 2 NAD+ <=> UDP-glucuronate + 2 NADH + 2 H+ (R00286, EC 1.1.1.22). Catalysed by UDPglucose 6-dehydrogenase: JQU52_03030.
UDP-N-acetyl-alpha-D-glucosamine <=> UDP-N-acetyl-D-mannosamine (R00420, EC 5.1.3.14). Catalysed by UDP-N-acetylglucosamine 2-epimerase (non-hydrolysing): wecB (JQU52_03255).
alpha-D-Glucose 6-phosphate <=> D-Fructose 6-phosphate (R13199, EC 5.3.1.9). Catalysed by glucose-6-phosphate isomerase: pgi (JQU52_00920), pgi (JQU52_06185).
UDP-L-arabinose <=> UDP-L-arabinofuranose (R09009, EC 5.4.99.9). Catalysed by UDP-galactopyranose mutase: glf.
N-Acetyl-D-glucosamine => N-Acetyl-alpha-D-glucosamine 1-phosphate. N-Acetyl-D-glucosamine + ATP <=> N-Acetyl-alpha-D-glucosamine 1-phosphate + ADP (R08968, EC 2.7.1.162, 2.7.1.-). Catalysed by N-acetylmuramate 1-kinase: JQU52_05220.

Name of this pathway: Biosynthesis of nucleotide sugars - Paralysiella testudinis
KEGG pathway ptes01250
Class: Pathway map

[Modules complete in this genome]
CMP-KDO biosynthesis, ribulose-5P => CMP-KDO (M00063)
UDP-Glc biosynthesis, Glc => UDP-Glc (M00549)
UDP-Gal biosynthesis, Gal => UDP-Gal (M00554)
dTDP-L-Rha biosynthesis, Glc-1P => dTDP-L-Rha (M00793)
UDP-GlcNAc biosynthesis, prokaryotes, Fru-6P => UDP-GlcNAc (M00909)
UDP-MurNAc biosynthesis, Fru-6P => UDP-MurNAc (M00995)
UDP-MurNAc biosynthesis, anhMurNAc => UDP-MurNAc (M00996)
UDP-Galf biosynthesis, UDP-Glc => UDP-Galf (M01004)
